EMBL GEMs Rhodomicrobium sp R RK 3: Reactions with no subsystem
Organism: Rhodomicrobium sp R RK 3
17 reactions and 11 genes.

1. Alcohol dehydrogenase (propanol), EC 1.1.1.202
   NAD+ + 1-Propanol <=> H+ + NADH + Propanal  (cytosol)
   Genes: WP_088344384.1

2. Arsenate reductase (thioredoxin), EC 1.20.4.4
   Arsenate + Reduced thioredoxin => Arsenite + H2O + Oxidized thioredoxin  (cytosol)
   Genes: WP_088343266.1

3. 3 hydroxyacyl CoA dehydratase  3 hydroxydodecanoyl CoA
   (S)-3-Hydroxydodecanoyl-CoA <=> H2O + Trans Dodec 2 enoyl CoA  (cytosol)

4. Glutaredoxin reductase, EC 1.8.4.2
   Glutaredoxin (oxidized) + 2 Reduced glutathione => Glutaredoxin (reduced) + Oxidized glutathione  (cytosol)
   Genes: WP_088343036.1 or WP_088348451.1

5. SCYSSL
   2 Reduced glutathione + S-Sulfo-L-cysteine <=> L-Cysteine + Oxidized glutathione + H+ + Sulfite  (cytosol)

6. Biomass reaction
   0.000215957 10-Formyltetrahydrofolate + 0.497466 L-Alanine + 0.000215957 S-Adenosyl-L-methionine + 0.286451 L-Arginine + 0.233442 L-Asparagine + 0.233442 L-Aspartate + 52.4155 ATP + 0.00504062 Calcium + 0.00504062 Chloride + 0.000557809 CoA + 9.68419e-05 Co2+ + 0.129292 CTP + 0.000686609 Cu2+ + 0.0886878 L-Cysteine + 0.0253397 DATP + 0.0261638 DCTP + 0.0261638 DGTP + 0.0253397 DTTP + 0.000215957 FAD + 0.00650293 Fe2+ + 0.00756142 Fe3+ + 0.254849 L-Glutamine + 0.254849 L-Glutamate + 0.59329 Glycine + 0.208303 GTP + 47.0666 H2O + 0.0917461 L-Histidine + 0.281354 L-Isoleucine + 0.189029 Potassium + 0.436303 L-Leucine + 0.332324 L-Lysine + 0.148832 L-Methionine + 0.00840103 Magnesium + 0.000215957 5,10-Methylenetetrahydrofolate + 0.000669178 Mn2+ + 9.68419e-05 Menaquinol 8 + 0.00177318 NAD+ + 0.000432883 NADP+ + 0.179414 L-Phenylalanine + 0.214074 L-Proline + 0.000215957 Pyridoxal 5'-phosphate + 0.000215957 Riboflavin + 0.208977 L-Serine + 0.004201 Sulfate + 0.000215957 5,6,7,8-Tetrahydrofolate + 0.000215957 Thiamine diphosphate + 0.245675 L-Threonine + 0.0550478 L-Tryptophan + 0.133541 L-Tyrosine + 0.0968419 Undecaprenyl-diphospho-N-acetylmuramoyl-(N-acetylglucosamine)-L-ala-D-glu-meso-2,6-diaminopimeloyl-D-ala-D-ala + 0.139553 UTP + 0.409798 L-Valine + 0.000330231 Zinc => 52.2462 ADP + 52.2462 H+ + 52.242 Phosphate + 0.749462 Diphosphate  (cytosol)

7. 3 hydroxyacyl CoA dehydrogenase  acetoacetyl CoA
   Acetoacetyl-CoA + H+ + NADH <=> NAD+ + S 3 Hydroxybutyryl CoA  (cytosol)
   Genes: WP_088342791.1

8. 3 hydroxyacyl CoA dehydratase  3 hydroxybutanoyl CoA
   S 3 Hydroxybutyryl CoA <=> Crotonoyl-CoA + H2O  (cytosol)

9. 3-ketoacyl-CoA thiolase, EC 2.3.1.9
   3-Oxohexanoyl-CoA + CoA => Acetyl-CoA + Butanoyl-CoA  (cytosol)
   Genes: WP_088342750.1 or WP_088343074.1 or WP_088345669.1

10. 3-ketoacyl-CoA thiolase, EC 2.3.1.9
   3-Oxooctanoyl-CoA + CoA => Acetyl-CoA + Hexanoyl-CoA (n-C6:0CoA)  (cytosol)
   Genes: WP_088342750.1 or WP_088345669.1

11. 3-ketoacyl-CoA thiolase, EC 2.3.1.9
   3-Oxodecanoyl-CoA + CoA => Acetyl-CoA + Octanoyl-CoA (n-C8:0CoA)  (cytosol)
   Genes: WP_088342750.1 or WP_088345669.1

12. 3-ketoacyl-CoA thiolase, EC 2.3.1.9
   3-Oxododecanoyl-CoA + CoA => Acetyl-CoA + Decanoyl-CoA (n-C10:0CoA)  (cytosol)
   Genes: WP_088342750.1 or WP_088345669.1

13. 3-ketoacyl-CoA thiolase, EC 2.3.1.9
   3-Oxotetradecanoyl-CoA + CoA => Acetyl-CoA + Dodecanoyl-CoA (n-C12:0CoA)  (cytosol)
   Genes: WP_088342750.1 or WP_088345669.1

14. 3-ketoacyl-CoA thiolase, EC 2.3.1.9
   3-Oxohexadecanoyl-CoA + CoA => Acetyl-CoA + Tetradecanoyl-CoA (n-C14:0CoA)  (cytosol)
   Genes: WP_088342750.1 or WP_088345669.1

15. Phosphoglycerate kinase
   3-Phospho-D-glyceroyl phosphate + ADP <=> 3-Phospho-D-glycerate + ATP  (cytosol)
   Genes: WP_088348711.1

16. Phosphoglycerate mutase, EC 5.4.2.12
   3-Phospho-D-glycerate <=> D-Glycerate 2-phosphate  (cytosol)
   Genes: WP_088348636.1

17. Succinyldiaminopimelate transaminase, EC 2.6.1.17
   L-Glutamate + N-Succinyl-2-L-amino-6-oxoheptanedioate => 2-Oxoglutarate + N-Succinyl-LL-2,6-diaminoheptanedioate  (cytosol)
   Genes: WP_088347496.1